Pentose phosphate pathway in Escherichia coli S17
Subsystem of AGORA2 Escherichia coli S17, a genome-scale metabolic model of Escherichia coli S17, version 2.01. It holds 26 reactions and 24 genes.

reaction | equation | compartment | EC | gene rule | PMID
5-dehydro-D-gluconate reductase | 5-Dehydro-D-gluconate + H+ + NADPH ⇌ D-gluconate + NADP+ | cytosol | 1.1.1.69 | C201_RS01990 | -
gluconokinase | ATP + D-gluconate → 6-Phospho-D-gluconate + ADP + H+ | cytosol | 2.7.1.12 | C201_RS06080 or C201_RS01980 | -
6-phosphogluconate dehydratase | 6-Phospho-D-gluconate → 2-Dehydro-3-deoxy-D-gluconate 6-phosphate + H2O | cytosol | 4.2.1.12 | 1227813.3.1671_2.peg or 1227813.3.1672_2.peg | -
2-dehydro-3-deoxy-phosphogluconate aldolase | 2-Dehydro-3-deoxy-D-gluconate 6-phosphate → Glyceraldehyde 3-phosphate + Pyruvate | cytosol | 4.1.2.14 | - | -
2-Deoxy-D-ribose-5-phosphate acetaldehyde-lyase | 2-deoxy-D-ribose 5-phosphate(2-) ⇌ Acetaldehyde + Glyceraldehyde 3-phosphate | cytosol | 4.1.2.4 | C201_RS01475 | -
Transaldolase | Glyceraldehyde 3-phosphate + Sedoheptulose 7-phosphate ⇌ D-Erythrose 4-phosphate + D-Fructose 6-phosphate | cytosol | 2.2.1.2 | 1227813.3.2282_41.peg or 1227813.3.4222_41.peg | -
Sedoheptulose 1,7-bisphosphate D-glyceraldehyde-3-phosphate-lyase | Sedoheptulose 1,7-bisphosphate ⇌ Dihydroxyacetone phosphate + D-Erythrose 4-phosphate | cytosol | 4.1.2.13 | (C201_RS25775 or C201_RS08535) or C201_RS12545 | -
Transketolase | D-Erythrose 4-phosphate + D-xylulose 5-phosphate(2-) ⇌ D-Fructose 6-phosphate + Glyceraldehyde 3-phosphate | cytosol | 2.2.1.1 | 1227813.3.2283_42.peg or 1227813.3.2743_42.peg | -
Transketolase | alpha-D-Ribose 5-phosphate + D-xylulose 5-phosphate(2-) ⇌ Glyceraldehyde 3-phosphate + Sedoheptulose 7-phosphate | cytosol | 2.2.1.1 | 1227813.3.2283_42.peg or 1227813.3.2743_42.peg | -
ATPSedoheptulose 7-phosphate 1-phosphotransferase | ATP + Sedoheptulose 7-phosphate → ADP + H+ + Sedoheptulose 1,7-bisphosphate | cytosol | 2.7.1.11 | C201_RS03725 | -
Phosphogluconate Dehydrogenase | 6-Phospho-D-gluconate + NADP+ → CO2 + NADPH + D-ribulose 5-phosphate(2-) | cytosol | 1.1.1.351, 1.1.1.44 | 1227813.3.1844_18.peg | -
Ribulose 5-Phosphate 3-Epimerase | D-ribulose 5-phosphate(2-) ⇌ D-xylulose 5-phosphate(2-) | cytosol | 5.1.3.1 | C201_RS06320 | -
Ribose-5-Phosphate Isomerase | alpha-D-Ribose 5-phosphate ⇌ D-ribulose 5-phosphate(2-) | cytosol | 5.3.1.6 | - | -
Deoxyribokinase | ATP + 2-deoxy-D-ribose → 2-deoxy-D-ribose 5-phosphate(2-) + ADP + H+ | cytosol | 2.7.1.15 | C201_RS04500 | -
2-Deoxy-D-Ribose 1-Phosphate 1, 5-Phosphomutase Ec:5.4.2.7 | 2-Deoxy-D-ribose 1-phosphate ⇌ 2-deoxy-D-ribose 5-phosphate(2-) | cytosol | 5.4.2.7 | C201_RS01465 | -
glucose 6-phosphate dehydrogenase | D-Glucose 6-phosphate + NADP+ → 6-phospho-D-glucono-1,5-lactone + H+ + NADPH | cytosol | - | C201_RS13680 | -
6-Phosphogluconolactonase | 6-phospho-D-glucono-1,5-lactone + H2O → 6-Phospho-D-gluconate + H+ | cytosol | 3.1.1.31 | 1227813.3.650_32.peg | -
Glucose dehydrogenase (ubiquinone-8 as acceptor), periplasmatic | D-glucose [periplasm] + H2O [periplasm] + Ubiquinone-8 [cytosol] → D-gluconate [periplasm] + H+ [periplasm] + Ubiquinol-8 [cytosol] | several | - | - | -
L-idonate 5-dehydrogenase | 5-Dehydro-D-gluconate + H+ + NADH ⇌ L-Idonate + NAD+ | cytosol | 1.1.1.264 | C201_RS01985 | -
L-indonate 5-dehydrogenase (NADP) | 5-Dehydro-D-gluconate + H+ + NADPH → L-Idonate + NADP+ | cytosol | 1.1.1.264 | C201_RS01985 | -
Phosphopentomutase | alpha-D-Ribose 1-phosphate ⇌ alpha-D-Ribose 5-phosphate | cytosol | 5.4.2.-, 5.4.2.2, 5.4.2.7 | C201_RS01465 | -
Phosphoribosylpyrophosphate Synthetase | ATP + alpha-D-Ribose 5-phosphate ⇌ AMP + H+ + 5-Phospho-alpha-D-ribose 1-diphosphate | cytosol | 2.7.6.1 | C201_RS16465 | -
Ribokinase | ATP + D-ribose → ADP + H+ + alpha-D-Ribose 5-phosphate | cytosol | 2.7.1.15 | C201_RS04500 | -
D-Ribulokinase | ATP + D-ribulose → ADP + H+ + D-ribulose 5-phosphate(2-) | cytosol | 2.7.1.47 | C201_RS21480 | -
L-ribulokinase (L-ribulose) | ATP + L-Ribulose → ADP + H+ + L-Ribulose 5-phosphate | cytosol | 2.7.1.16 | C201_RS21480 | -
Xylulokinase | ATP + D-xylulose → ADP + H+ + D-xylulose 5-phosphate(2-) | cytosol | 2.7.1.17 | C201_RS05435 | -

Genes: C201_RS01990, C201_RS04500, C201_RS01475, 1227813.3.1671_2.peg, 1227813.3.1672_2.peg, C201_RS25775, C201_RS08535, C201_RS12545, C201_RS13680, 1227813.3.1844_18.peg, C201_RS06080, C201_RS01980, C201_RS01985, C201_RS03725, 1227813.3.650_32.peg, C201_RS01465, C201_RS16465, C201_RS21480, C201_RS06320, 1227813.3.2282_41.peg, 1227813.3.4222_41.peg, 1227813.3.2283_42.peg, 1227813.3.2743_42.peg, C201_RS05435